Murein Biosynthesis in an organism or community that the file does not name
Subsystem of model (cdalldorf/coralme), a genome-scale metabolic model of an organism or community that the file does not name. It holds 12 reactions and 9 genes.
The model file names no subsystems; reactions are grouped by the subsystem or pathway that their identifiers have in BiGG, VMH, KEGG or MetaCyc, so a group may be only a fragment of its pathway.

reaction | equation | compartment | EC | gene rule | PMID
MDDCP5pp: Murein D,D-carboxypeptidase (murein5p3p) (periplasm) | H2O + Two linked disacharide pentapeptide and tripeptide murein units (uncrosslinked, middle of chain) -> D-Alanine + Two linked disacharide tetrapeptide and tripeptide murein units (uncrosslinked, middle of chain) | periplasm | 3.4.16.4, 3.4.21.- | G_PA14_12100 or G_PA14_24690 | -
MPTG: Murein polymerizing transglycosylase | 2 Undecaprenyl-diphospho-N-acetylmuramoyl-(N-acetylglucosamine)-L-ala-D-glu-meso-2,6-diaminopimeloyl-D-ala-D-ala [cytosol] -> 2 H+ [cytosol] + Two linked disacharide pentapeptide murein units (uncrosslinked, middle of chain) [periplasm] + 2 Undecaprenyl diphosphate [cytosol] | several | 2.4.1.-, 2.4.1.129 | (G_PA14_62200 and G_PA14_57360 and G_PA14_60390) or (G_PA14_66670 and G_PA14_57360 and G_PA14_60390) or (G_PA14_04950 and G_PA14_57360 and G_PA14_60390) | -
MCTP1App: Murein crosslinking transpeptidase 1A:(A2pm->D-ala) (periplasm) | Two linked disacharide pentapeptide murein units (uncrosslinked, middle of chain) -> D-Alanine + Two disacharide linked murein units, pentapeptide crosslinked tetrapeptide (A2pm->D-ala) (middle of chain) | periplasm | 2.4.1.-, 2.4.1.129 | G_PA14_12060 or G_PA14_57425 or G_PA14_62200 or G_PA14_66670 | -
MDDCP1pp: Murein D,D-carboxypeptidase (murein5px4p) (periplasm) | H2O + Two disacharide linked murein units, pentapeptide crosslinked tetrapeptide (A2pm->D-ala) (middle of chain) -> D-Alanine + Two disacharide linked murein units, tetrapeptide corsslinked tetrapeptide (A2pm->D-ala) (middle of chain) | periplasm | 3.4.16.4, 3.4.21.- | G_PA14_12100 or G_PA14_24690 | -
MLDCP1App: Murein L,D-carboxypeptidase (murein5px4p) (periplasm) | H2O + Two disacharide linked murein units, pentapeptide crosslinked tetrapeptide (A2pm->D-ala) (middle of chain) -> D-Alanyl-D-alanine + Two disacharide linked murein units, tripeptide crosslinked tetrapeptide (A2pm->D-ala) (middle of chain) | periplasm | 3.4.17.13 | - | -
MCTP1Bpp: Murein crosslinking transpeptidase 1B:(A2pm->A2pm) (periplasm) | Two linked disacharide pentapeptide murein units (uncrosslinked, middle of chain) -> D-Alanyl-D-alanine + Two disacharide linked murein units, pentapeptide corsslinked tripeptide (A2pm->A2pm) (middle of chain) | periplasm | 2.4.1.-, 2.4.1.129 | G_PA14_62200 or G_PA14_66670 | -
MLDCP3App: Murein L,D-carboxypeptidase (murein5px3p) (periplasm) | H2O + Two disacharide linked murein units, pentapeptide corsslinked tripeptide (A2pm->A2pm) (middle of chain) -> D-Alanyl-D-alanine + Two disacharide linked murein units, tripeptide crosslinked tripeptide (A2pm->A2pm) (middle of chain) | periplasm | 3.4.17.13 | - | -
MDDCP3pp: Murein D,D-carboxypeptidase (murein5p5p) (periplasm) | H2O + Two linked disacharide pentapeptide murein units (uncrosslinked, middle of chain) -> D-Alanine + Two linked disacharide pentapeptide and tetrapeptide murein units (uncrosslinked, middle of chain) | periplasm | 3.4.16.4, 3.4.21.- | G_PA14_12100 or G_PA14_24690 | -
MDDCP4pp: Murein D,D-carboxypeptidase (murein5p4p) (periplasm) | H2O + Two linked disacharide pentapeptide and tetrapeptide murein units (uncrosslinked, middle of chain) -> D-Alanine + Two linked disacharide tetrapeptide murein units (uncrosslinked, middle of chain) | periplasm | 3.4.16.4, 3.4.21.- | G_PA14_12100 or G_PA14_24690 | -
MPTG2: Murein polymerizing transglycosylase 2 (three linked units) | Two linked disacharide pentapeptide murein units (uncrosslinked, middle of chain) [periplasm] + Undecaprenyl-diphospho-N-acetylmuramoyl-(N-acetylglucosamine)-L-ala-D-glu-meso-2,6-diaminopimeloyl-D-ala-D-ala [cytosol] -> H+ [cytosol] + Three linked disacharide pentapeptide murein units (uncrosslinked, middle of chain) [periplasm] + Undecaprenyl diphosphate [cytosol] | several | 2.4.1.-, 2.4.1.129 | (G_PA14_62200 and G_PA14_57360 and G_PA14_60390) or (G_PA14_66670 and G_PA14_57360 and G_PA14_60390) or (G_PA14_04950 and G_PA14_57360 and G_PA14_60390) | -
MCTP2App: Murein crosslinking transpeptidase 1A:(A2pm->D-ala) (periplasm) | Three linked disacharide pentapeptide murein units (uncrosslinked, middle of chain) -> 2 D-Alanine + Three disacharide linked murein units (pentapeptide crosslinked tetrapeptide (A2pm->D-ala) tetrapeptide corsslinked tetrapeptide (A2pm->D-ala)) (middle of chain) | periplasm | 2.4.1.-, 2.4.1.129 | G_PA14_57425 or G_PA14_66670 or G_PA14_62200 | -
MDDCP2pp: Murein D,D-carboxypeptidase (murein5px4px4p) (periplasm) | H2O + Three disacharide linked murein units (pentapeptide crosslinked tetrapeptide (A2pm->D-ala) tetrapeptide corsslinked tetrapeptide (A2pm->D-ala)) (middle of chain) -> D-Alanine + Three disacharide linked murein units (tetrapeptide crosslinked tetrapeptide (A2pm->D-ala) & tetrapeptide corsslinked tetrapeptide (A2pm->D-ala)) (middle of chain) | periplasm | 3.4.16.4, 3.4.21.- | G_PA14_12100 or G_PA14_24690 | -